One subsystem of Gut microbiome atlas model msp_1040c, a genome-scale metabolic model of Colibacter massiliensis (metagenomic species pangenome msp_1040c): 10 reactions.
The model file names no subsystems; reactions are grouped by the subsystem or pathway that their identifiers have in BiGG, VMH, KEGG or MetaCyc, so a group may be only a fragment of its pathway.

1. ATP:NAD+ 2'-phosphotransferase, EC 2.7.1.23
   ATP + NAD → NADP + ADP  (cytosol)

2. ATP:nicotinamide-nucleotide adenylyltransferase, EC 2.7.7.1, 2.7.7.18
   ATP + Nicotinamide ribonucleotide ⇌ NAD + PPi  (cytosol)

3. Nicotinamide-D-ribonucleotide amidohydrolase, EC 3.5.1.42
   H2O + Nicotinamide ribonucleotide → NH3 + Nicotinate ribonucleotide  (cytosol)

4. Nicotinate D-ribonucleotide:pyrophosphate phosphoribosyltransferase, EC 2.4.2.11
   PPi + Nicotinate ribonucleotide ⇌ H+ + PRPP + Niacin  (cytosol)

5. Nicotinate D-ribonucleoside:orthophosphate ribosyltransferase, EC 2.4.2.1
   Phosphate + Nicotinate D-ribonucleoside ⇌ Niacin + Ribose 1-phosphate  (cytosol)

6. N-Ribosylnicotinamide:orthophosphate ribosyltransferase, EC 2.4.2.1
   Phosphate + N-Ribosylnicotinamide ⇌ Nicotinamide + Ribose 1-phosphate  (cytosol)

7. ATP:nicotinamide-nucleotide adenylyltransferase, EC 2.7.7.1, 2.7.7.18
   ATP + Nicotinate ribonucleotide ⇌ PPi + Deamido-NAD  (cytosol)

8. Deamido-NAD+:L-glutamine amido-ligase (AMP-forming), EC 6.3.5.1
   H2O + ATP + L-Glutamine + Deamido-NAD → NAD + PPi + AMP + L-Glutamate  (cytosol)

9. Nicotinate D-ribonucleotide phosphohydrolase, EC 3.1.3.5
   H2O + Nicotinate ribonucleotide → Phosphate + H+ + Nicotinate D-ribonucleoside  (cytosol)

10. Nicotinamide ribonucleotide phosphohydrolase, EC 3.1.3.5
   H2O + Nicotinamide ribonucleotide → Phosphate + H+ + N-Ribosylnicotinamide  (cytosol)

Subsystem: Nicotinate and nicotinamide metabolism